De Novo Triacylglycerol Biosynthesis TG(21:0/21:0/14:0) (SMP0104676, PW105717)

Organism: Rattus norvegicus
Category: Metabolic

Summary:
A triglyceride (TG, triacylglycerol, TAG, or triacylglyceride) is an ester derived from glycerol and three fatty acids. Triglycerides are the main constituents of body fat in humans and other animals, as well as vegetable fat. They are also present in the blood to enable the bidirectional transference of adipose fat and blood glucose from the liver, and are a major component of human skin oils (Wikipedia). De novo biosynthesis of triglycerides is also known as the phosphatidic acid pathway, and it is mainly associated with the liver and adipose tissue. All membrane-localized enzymes are coloured dark green in the image. First, dihydroxyacetone phosphate (or glycerone phosphate) from glycolysis is used by the cytosolic enzyme glycerol-3-phosphate dehydrogenase [NAD(+)] to synthesize sn-glycerol 3-phosphate. Second, the mitochondrial outer membrane enzyme glycerol-3-phosphate acyltransferase esterifies an acyl-group to the sn-1 position of sn-glycerol 3-phosphate to form 1-acyl-sn-glycerol 3-phosphate (lysophosphatidic acid or LPA). The next three steps are localized to the endoplasmic reticulum membrane. The enzyme 1-acyl-sn-glycerol-3-phosphate acyltransferase converts LPA into phosphatidic acid (1,2-diacyl-sn-glycerol 3-phosphate) by esterifying an acyl-group to the sn-2 position of the glycerol backbone. Next, magnesium-dependent phosphatidate phosphatase catalyzes the conversion of phosphatidic acid into diacylglycerol. Last, the enzyme diacylglycerol O-acyltransferase synthesizes triacylglycerol from diacylglycerol and a fatty acyl-CoA.

Reactions and transport:
1. NADH + Dihydroxyacetone phosphate + Hydrogen Ion => NAD + Glycerol 3-phosphate; catalyst: Glycerol-3-phosphate dehydrogenase [NAD(+)], cytoplasmic (Gpd1l)
2. Heneicosanoyl-CoA + Glycerol 3-phosphate => Coenzyme A + LPA(21:0/0:0); catalyst: Glycerol-3-phosphate acyltransferase 2, mitochondrial (Gpat2)
3. Transport: LPA(21:0/0:0) [Mitochondrial Outer Membrane] => LPA(21:0/0:0) [Endoplasmic Reticulum Membrane]
4. Heneicosanoyl-CoA + LPA(21:0/0:0) => Coenzyme A + PA(21:0/21:0); catalyst: 1-acylglycerol-3-phosphate O-acyltransferase 1
5. Water + PA(21:0/21:0) => Phosphate + DG(21:0/21:0/0:0); catalyst: Lipin 2
6. Tetradecanoyl-CoA + DG(21:0/21:0/0:0) => Coenzyme A + TG(21:0/21:0/14:0); catalyst: Diacylglycerol O-acyltransferase (Dgat1)

Linked pathways:
Glycolysis via Dihydroxyacetone phosphate

Proteins:
Glycerol-3-phosphate dehydrogenase [NAD(+)] (Gpd1l, D3ZAP9); Glycerol-3-phosphate acyltransferase 2, mitochondrial (Gpat2, D3ZI76); 1-acylglycerol-3-phosphate O-acyltransferase 1; Lipin 2; Diacylglycerol O-acyltransferase 1 (Dgat1, Q9ERM3)

Metabolites:
Coenzyme A; DG(21:0/21:0/0:0); Dihydroxyacetone phosphate; Glycerol 3-phosphate; Heneicosanoyl-CoA; Hydrogen Ion; LPA(21:0/0:0); NAD; NADH; PA(21:0/21:0); Phosphate; TG(21:0/21:0/14:0); Tetradecanoyl-CoA; Water